Cardiolipin Biosynthesis CL(12:0/15:0/16:1(9Z)/27:1(9Z)) (PW006885)

Organism: Saccharomyces cerevisiae S288C
Source: YMDB

Reactions of these enzymes among the pathway's metabolites
1. PA(12:0/15:0) + Hydrogen Ion + Cytidine triphosphate => Pyrophosphate + CDP-DG(12:0/15:0); enzyme: Phosphatidate cytidylyltransferase (CDS1), Phosphatidate cytidylyltransferase, mitochondrial (TAM41)
2. CDP-DG(12:0/15:0) + Glycerol 3-phosphate => PGP(16:0/16:0) + Hydrogen Ion + Cytidine monophosphate; enzyme: CDP-diacylglycerol--glycerol-3-phosphate 3-phosphatidyltransferase (PGS1)
3. PGP(16:0/16:0) + water => phosphate + PG(16:0/16:0); enzyme: Phosphatidylglycerophosphatase GEP4, mitochondrial (GEP4)
4. PG(16:0/16:0) + CDP-DG(16:1(9Z)/27:1(9Z)) => Cytidine monophosphate + Hydrogen Ion + CL(12:0/15:0/16:1(9Z)/27:1(9Z)); enzyme: Cardiolipin synthase (CRD1)
5. CL(12:0/15:0/16:1(9Z)/27:1(9Z)) => 1-MLCL(0:0/12:0/15:0/16:1(9Z)); enzyme: Cld1p (N1P9W4)
6. 2-MLCL(12:0/15:0/16:1(9Z)/0:0) => CL(12:0/15:0/16:1(9Z)/27:1(9Z)); enzyme: Taz1p (N1NWI7)

Proteins
Probable 1-acyl-sn-glycerol-3-phosphate acyltransferase (SLC1, YDL052C, P33333); Glycerol-3-phosphate O-acyltransferase 1 (GPT1, YBL011W, P32784); Glycerol-3-phosphate O-acyltransferase 2 (GPT2, YKR067W, P36148); Lysophospholipid acyltransferase (ALE1, YOR175C, Q08548); CDP-diacylglycerol--glycerol-3-phosphate 3-phosphatidyltransferase (PGS1, YCL004W, P25578); Phosphatidate cytidylyltransferase (CDS1, YBR029C, P38221); Cardiolipin synthase (CRD1, YDL142C, Q07560); Lipase 5 (TGL5, YOR081C, Q12043); Lipase 4 (TGL4, YKR089C, P36165); Phosphatidylglycerophosphatase GEP4, mitochondrial (GEP4, YHR100C, P38812); Taz1p (N1NWI7); Cld1p (N1P9W4); Mitochondrial distribution and morphology protein 35 (MDM35, YKL053C-A, O60200); Mitochondrial distribution and morphology protein 10 (MDM10, YAL010C, P18409); Maintenance of mitochondrial morphology protein 1 (MMM1, YLL006W, P41800); Mitochondrial distribution and morphology protein 34 (MDM34, YGL219C, P53083); Phosphatidate cytidylyltransferase, mitochondrial (TAM41, YGR046W, P53230); Protein UPS1, mitochondrial (UPS1, YLR193C, Q05776); Lysophosphatidic acid:oleoyl-CoA acyltransferase 1 (LOA1, YPR139C, Q06508); Mitochondrial distribution and morphology protein 12 (MDM12, YOL009C, Q92328)

Metabolites
Coenzyme A; Glycerol 3-phosphate; Pyrophosphate; LPA(16:0/0:0); Cytidine triphosphate; Palmityl-CoA; Dihydroxyacetone phosphate; Cytidine monophosphate; NADPH; NADP; hexadec-2-enoyl-CoA; palmitoyl-CoA; hydron; water; phosphate; PA(16:0/16:1(9Z)); CL(12:0/15:0/16:1(9Z)/27:1(9Z)); 1-MLCL(0:0/12:0/15:0/16:1(9Z)); 2-MLCL(12:0/15:0/16:1(9Z)/0:0); CDP-DG(12:0/15:0); CDP-DG(16:1(9Z)/27:1(9Z)); PA(12:0/15:0); PGP(16:0/16:0); PG(16:0/16:0); Glycerone phosphate